One subsystem of Path2Models BMID000000142039, a genome-scale metabolic model of Renibacterium salmoninarum (strain ATCC 33209 / DSM 20767 / JCM 11484 / NBRC 15589 / NCIMB 2235): 31 reactions and 65 genes.
The model assigns no subsystems; reactions are grouped by the KEGG pathway of their KEGG reaction, so a group may be only a fragment of its pathway. Arrows are two-way because the pipeline did not curate directions.

- H2O + L-cystathionine dizwitterion <-> homocysteine zwitterion + L-serine in the intracellular. L-serine hydro-lyase (adding homocysteine; L-cystathionine-forming) (EC 4.2.1.22), encoded by RSal33209_0896 or MetaCyc_GHX1_1404_MONOMER or MetaCyc_GHX1_896_MONOMER. KEGG R01290.
- homocysteine zwitterion + betaine <-> N,N-dimethylglycine zwitterion + L-methionine zwitterion in the intracellular. Trimethylaminoacetate:L-homosysteine S-methyltransferase (EC 2.1.1.5), encoded by RSal33209_3451. KEGG R02821.
- H2O + O-phospho-L-serine <-> L-serine + phosphate in the intracellular. O-phospho-L-serine phosphohydrolase (EC 3.1.3.2, 3.1.3.26, 3.1.3.3, 3.1.3.8), encoded by RSal33209_2096 or MetaCyc_GHX1_2096_MONOMER or MetaCyc_GHX1_2715_MONOMER. KEGG R00582.
- (6R)-5,10-methylenetetrahydrofolate + H2O + glycine <-> L-serine + (6S)-5,6,7,8-tetrahydrofolate in the intracellular. 5,10-Methylenetetrahydrofolate:glycine hydroxymethyltransferase (EC 2.1.2.1), encoded by RSal33209_0271 or RSal33209_1724 or RSal33209_1722 or MetaCyc_GHX1_271_MONOMER or MetaCyc_GHX1_1724_MONOMER. KEGG R00945.
- NH4(+) + pyruvate <-> L-serine in the intracellular. L-serine ammonia-lyase (EC 4.2.1.13, 4.3.1.15, 4.3.1.17, 4.3.1.19), encoded by RSal33209_1725 or RSal33209_3052 or MetaCyc_GHX1_1725_MONOMER. KEGG R00220.
- H2O + D-glyceraldehyde 3-phosphate + L-tryptophan zwitterion <-> L-serine + (1S,2R)-1-C-(indol-3-yl)glycerol 3-phosphate(2-) in the intracellular. L-serine hydro-lyase [adding 1-C-(indol-3-yl)glycerol 3-phosphate; L-tryptophan and glyceraldehyde-3-phosphate-forming] (EC 4.2.1.20), encoded by RSal33209_2332 or RSal33209_2333 or MetaCyc_GHX1_2332_MONOMER or MetaCyc_GHX1_2333_MONOMER. KEGG R02722.
- H2O + L-cysteine zwitterion <-> H(+) + L-serine + hydrogen sulfide in the intracellular. L-serine hydro-lyase (adding hydrogen sulfide, L-cysteine-forming) (EC 4.2.1.22, 4.4.1.1), encoded by RSal33209_0896. KEGG R00891.
- L-serine + glyoxylate <-> glycine + 3-hydroxypyruvate in the intracellular. L-Serine:glyoxylate aminotransferase (EC 2.6.1.45), encoded by RSal33209_0271 or RSal33209_1724. KEGG R00588.
- glycine + acetaldehyde <-> L-allothreonine zwitterion in the intracellular. L-Allothreonine acetaldehyde-lyase (EC 4.1.2.48, 4.1.2.49, 4.1.2.5), encoded by RSal33209_2381. KEGG R06171.
- H2O + sarcosine + dioxygen <-> hydrogen peroxide + glycine + formaldehyde in the intracellular. sarcosine:oxygen oxidoreductase (demethylating) (EC 1.5.3.1), encoded by RSal33209_1817 or MetaCyc_GHX1_1817_MONOMER. KEGG R00610.
- H2O + Electron-transferring flavoprotein + sarcosine <-> a reduced electron-transfer flavoprotein + glycine + formaldehyde in the intracellular. sarcosine:electron-transfer flavoprotein oxidoreductase (demethylating) (EC 1.5.8.3), encoded by RSal33209_1817. KEGG R00611.
- glycine + acetaldehyde <-> L-threonine zwitterion in the intracellular. L-threonine acetaldehyde-lyase (glycine-forming) (EC 4.1.2.48, 4.1.2.5), encoded by RSal33209_2381 or MetaCyc_GHX1_2381_MONOMER. KEGG R00751.
- NH4(+) + 2-oxobutanoate <-> L-threonine zwitterion in the intracellular. L-threonine ammonia-lyase (2-oxobutanoate-forming) (EC 4.3.1.19), encoded by RSal33209_3052 or MetaCyc_GHX1_3052_MONOMER. KEGG R00996.
- O-phosphonato-L-homoserine(2-) + H2O <-> L-threonine zwitterion + phosphate in the intracellular. O-phospho-L-homoserine phosphate-lyase (adding water;L-threonine-forming) (EC 4.2.3.1, 4.2.99.2), encoded by RSal33209_1430 or MetaCyc_GHX1_1430_MONOMER. KEGG R01466.
- 2 H(+) + NADH(2-) + L-2-amino-3-oxobutanoate <-> L-threonine zwitterion + NAD(+) in the intracellular. L-threonine:NAD+ oxidoreductase (EC 1.1.1.103), encoded by RSal33209_1301 or MetaCyc_GHX1_1301_MONOMER. KEGG R01465.
- H(+) + NADH(2-) + 3-phospho-hydroxypyruvate <-> 3-phospho-D-glycerate + NAD(+) in the intracellular. 3-Phospho-D-glycerate:NAD+ 2-oxidoreductase (EC 1.1.1.95), encoded by RSal33209_1046 or MetaCyc_GHX1_1041_MONOMER or MetaCyc_GHX1_1046_MONOMER or MetaCyc_GHX1_110_MONOMER or MetaCyc_GHX1_111_MONOMER or MetaCyc_GHX1_3445_MONOMER. KEGG R01513.
- 3-phospho-D-glycerate <-> 2-phospho-D-glycerate in the intracellular. 2-Phospho-D-glycerate 2,3-phosphomutase (EC 5.4.2.1, 5.4.2.4), encoded by RSal33209_0404 or RSal33209_0852 or RSal33209_3240 or RSal33209_3544 or MetaCyc_GHX1_852_MONOMER or MetaCyc_GHX1_1604_MONOMER or MetaCyc_GHX1_3544_MONOMER or MetaCyc_GHX1_404_MONOMER or MetaCyc_GHX1_2709_MONOMER. KEGG R01518.
- H(+) + 3-phospho-D-glycerate + ADP <-> D-glycerate + ATP in the intracellular. ATP:(R)-glycerate 3-phosphotransferase (EC 2.7.1.31), encoded by RSal33209_3497 or MetaCyc_GHX1_3497_MONOMER. KEGG R01514.
- H(+) + NADH(2-) + L-aspartate 4-semialdehyde <-> L-homoserine zwitterion + NAD(+) in the intracellular. L-Homoserine:NAD+ oxidoreductase (EC 1.1.1.3), encoded by RSal33209_1429. KEGG R01773.
- H(+) + O-phosphonato-L-homoserine(2-) + ADP <-> ATP + L-homoserine zwitterion in the intracellular. ATP:L-homoserine O-phosphotransferase (EC 2.7.1.39), encoded by RSal33209_1431 or MetaCyc_GHX1_1431_MONOMER. KEGG R01771.
- H(+) + L-aspartate 4-semialdehyde + NADPH <-> L-homoserine zwitterion + NADP(+) in the intracellular. L-homoserine:NADP+ oxidoreductase (EC 1.1.1.3), encoded by RSal33209_1429 or MetaCyc_GHX1_1429_MONOMER. KEGG R01775.
- H(+) + 4-phosphonato-L-aspartic acid(2-) + NADPH <-> L-aspartate 4-semialdehyde + NADP(+) + phosphate in the intracellular. L-Aspartate-4-semialdehyde:NADP+ oxidoreductase (phosphorylating) (EC 1.2.1.11), encoded by RSal33209_0956 or MetaCyc_GHX1_956_MONOMER. KEGG R02291.
- H(+) + NADH(2-) + lipoylprotein <-> dihydrolipoylprotein + NAD(+) in the intracellular. dihydrolipoylprotein:NAD+ oxidoreductase (EC 1.8.1.4), encoded by RSal33209_0039 or RSal33209_2431 or RSal33209_2963. KEGG R03815.
- NH4(+) + dihydrolipoylprotein + (6R)-5,10-methylenetetrahydrofolate <-> (6S)-5,6,7,8-tetrahydrofolate + S(8)-aminomethyldihydrolipoylprotein in the intracellular. S-aminomethyldihydrolipoylprotein:(6S)-tetrahydrofolate aminomethyltransferase (ammonia-forming) (EC 2.1.2.10), encoded by RSal33209_1722 or RSal33209_0271 or RSal33209_1724. KEGG R04125.
- CO(2) + S(8)-aminomethyldihydrolipoylprotein <-> glycine + lipoylprotein in the intracellular. glycine:lipoylprotein oxidoreductase (decarboxylating and acceptor-aminomethylating) (EC 1.4.4.2), encoded by RSal33209_1721. KEGG R03425.
- H(+) + CoA + L-2-amino-3-oxobutanoate <-> acetyl-CoA(4-) + glycine in the intracellular. Acetyl-CoA:glycine C-acetyltransferase (EC 2.3.1.29, 2.3.1.37), encoded by RSal33209_1302 or MetaCyc_GHX1_1302_MONOMER. KEGG R00371.
- H2O + glycine + dioxygen <-> NH4(+) + hydrogen peroxide + glyoxylate in the intracellular. glycine:oxygen oxidoreductase (deaminating) (EC 1.4.3.19, 1.4.3.3), encoded by MetaCyc_GHX1_1208_MONOMER or MetaCyc_GHX1_1209_MONOMER. KEGG R00366.
- H2O + L-cystathionine dizwitterion <-> NH4(+) + 2-oxobutanoate + L-cysteine zwitterion in the intracellular. L-cystathionine cysteine-lyase (deaminating; 2-oxobutanoate-forming) (EC 4.4.1.1), encoded by MetaCyc_GHX1_897_MONOMER. KEGG R01001.
- NH4(+) + hydrogen peroxide + methylglyoxal <-> ammonioacetone + H2O + dioxygen in the intracellular. aminoacetone:oxygen oxidoreductase(deaminating) (EC 1.4.3.21, 1.4.3.4), no gene assigned. KEGG R02529.
- ATP + L-aspartate(1-) <-> 4-phosphonato-L-aspartic acid(2-) + ADP in the intracellular. ATP:L-aspartate 4-phosphotransferase (EC 2.7.2.4), encoded by RSal33209_3360 or MetaCyc_GHX1_3360_MONOMER. KEGG R00480.
- 2-oxoglutarate + O-phospho-L-serine <-> 3-phospho-hydroxypyruvate + L-glutamate in the intracellular. 3-Phosphoserine:2-oxoglutarate aminotransferase (EC 2.6.1.52), encoded by RSal33209_0496 or MetaCyc_GHX1_496_MONOMER or MetaCyc_GHX1_497_MONOMER. KEGG R04173.

Subsystem: Glycine, serine and threonine metabolism